A KEGG organism pathway
Organism: Siansivirga zeaxanthinifaciens (Prokaryotes > Bacteria > Bacteroidota > Siansivirga)
The steps and any description are KEGG's general ones. This genome's genes are matched to them by orthology.
Only part of this genome's gene assignments is listed here.

[Reaction sequence 1]
1) Sulfate => Adenylyl sulfate. ATP + Sulfate <=> Diphosphate + Adenylyl sulfate (R00529, EC 2.7.7.4). Catalysed by sulfate adenylyltransferase subunit 1: AW14_06105; sulfate adenylyltransferase subunit 2: AW14_06100.
2) Adenylyl sulfate => 3'-Phosphoadenylyl sulfate. ATP + Adenylyl sulfate <=> ADP + 3'-Phosphoadenylyl sulfate (R00509, EC 2.7.1.25). Catalysed by adenylylsulfate kinase: AW14_09330.
3) 3'-Phosphoadenylyl sulfate => Sulfite. Thioredoxin + 3'-Phosphoadenylyl sulfate <=> Thioredoxin disulfide + Sulfite + Adenosine 3',5'-bisphosphate (R02021, EC 1.8.4.8). Catalysed by phosphoadenosine phosphosulfate reductase: AW14_06095.
4) Sulfite => Hydrogen sulfide. Hydrogen sulfide + 6 Oxidized ferredoxin + 3 H2O <=> Sulfite + 6 Reduced ferredoxin + 6 H+ (R00859, EC 1.8.7.1). Catalysed by sulfite reductase (ferredoxin): AW14_06110.

The pathway described above: Sulfur cycle - Siansivirga zeaxanthinifaciens
KEGG pathway sze01320
Class: Pathway map

[Modules complete in this genome]
- Assimilatory sulfate reduction, sulfate => H2S (M00176)
